1965639.0 (lanl/friendlyNets), a genome-scale metabolic model of Gemmiger sp. An50: subsystems with one or two reactions
The model file names no subsystems; reactions are grouped by the subsystem or pathway that their identifiers have in BiGG, VMH, KEGG or MetaCyc, so a group may be only a fragment of its pathway.

Biosynthesis of siderophore group nonribosomal peptides
1. Isochorismate pyruvate-hydrolase (rxn02177_c0), EC 3.3.2.1
   H2O + Isochorismate -> Pyruvate + 2,3-Dihydroxy-2,3-dihydrobenzoate  (cytosol)
   Genes: WP_206423600.1

Lysine degradation
1. L-lysine carboxy-lyase (cadaverine-forming) (rxn00322_c0), EC 4.1.1.18
   L-Lysine + H+ -> CO2 + Cadaverine  (cytosol)
   Genes: WP_162613422.1
2. 6-Amino-2-oxohexanoate cyclation (rxn02916_c0)
   2-Oxo-6-aminocaproate -> delta1-Piperideine-2-carboxylate + H2O + H+  (cytosol)

S-adenosyl-L-methionine cycle I
1. S-ribosylhomocysteine lyase (rxn05958_c0), EC 4.4.1.21
   S-Ribosylhomocysteine -> Homocysteine + 4-5-dihydroxy-2-3-pentanedione  (cytosol)
   Genes: WP_087181622.1

(aminomethyl)phosphonate degradation
1. diphosphate phosphohydrolase (rxn00001_c0), EC 3.6.1.1
   H2O + PPi -> 2 Phosphate + H+  (cytosol)
   Genes: WP_087179814.1

D-arabinose degradation II
1. D-arabinose aldose-ketose-isomerase (rxn01152_c0), EC 5.3.1.3
   D-Arabinose <-> D-Ribulose  (cytosol)
   Genes: WP_087182280.1

Taurine and hypotaurine metabolism
1. ATP:acetate phosphotransferase (rxn00225_c0), EC 2.7.2.1, 2.7.2.15
   ATP + Acetate <-> Acetylphosphate + ADP  (cytosol)
   Genes: WP_087181814.1

Inositol phosphate metabolism
1. 1D-myo-Inositol 1-phosphate phosphohydrolase (rxn00881_c0), EC 3.1.3.25
   Inositol 1-phosphate + H2O -> L-Inositol + Phosphate  (cytosol)
   Genes: WP_087182752.1
2. 1D-myo-Inositol 4-phosphate phosphohydrolase (rxn00882_c0), EC 3.1.3.25
   Inositol 4-phosphate + H2O -> Phosphate + L-Inositol  (cytosol)
   Genes: WP_087182752.1

Steroid hormone biosynthesis
1. Estrone 3-sulfate sulfohydrolase (rxn02798_c0), EC 3.1.6.1, 3.1.6.2
   Estrone 3-sulfate + H2O <-> Sulfate + Estrone + H+  (cytosol)
   Genes: WP_087182277.1

L-lysine biosynthesis I
1. L-Aspartate-4-semialdehyde hydro-lyase (adding pyruvate and cyclizing) (rxn01644_c0), EC 4.2.1.52
   L-Aspartate4-semialdehyde + Pyruvate -> Dihydrodipicolinate + 2 H2O + H+  (cytosol)
   Genes: WP_087181478.1 or WP_087181334.1

Riboflavin metabolism
1. ATP:riboflavin 5'-phosphotransferase (rxn00392_c0), EC 2.7.1.26
   Riboflavin + ATP -> FMN + ADP + H+  (cytosol)
   Genes: WP_242962412.1
2. ATP:FMN adenylyltransferase (rxn00122_c0), EC 2.7.7.2
   ATP + FMN -> FAD + PPi  (cytosol)
   Genes: WP_242962412.1

Carbon fixation in photosynthetic organisms
1. Sedoheptulose 1,7-bisphosphate D-glyceraldehyde-3-phosphate-lyase (rxn01334_c0), EC 4.1.2.-, 4.1.2.13
   Sedoheptulose 1,7-bisphosphate <-> D-Erythrose4-phosphate + Glycerone-phosphate  (cytosol)
   Genes: WP_087182547.1 or WP_087181680.1 or WP_087180713.1
2. D-Fructose 6-phosphate:D-glyceraldehyde-3-phosphate glycolaldehyde transferase (rxn00785_c0), EC 2.2.1.1
   D-fructose-6-phosphate + Glyceraldehyde3-phosphate <-> D-Xylulose5-phosphate + D-Erythrose4-phosphate  (cytosol)
   Genes: WP_087181095.1 or WP_087181452.1 or WP_087181451.1 or WP_087181096.1

choline-O-sulfate degradation
1. Choline sulfate sulfohydrolase (rxn00756_c0), EC 3.1.6.6
   Choline sulfate + H2O -> Sulfate + H+ + Choline  (cytosol)
   Genes: WP_087182637.1

rubber biosynthesis
1. Farnesyl diphosphate:Isopentenyl diphosphate farnesyl cistransferase (rxn03843_c0), EC 2.5.1.-
   Farnesyldiphosphate + Isopentenyldiphosphate -> trans,trans,cis-Geranylgeranyl diphosphate + PPi + H+  (cytosol)
   Genes: WP_087181426.1

Butanoate metabolism
1. rxn02527 (rxn02527_c0), EC 1.1.1.-
   Butanal + NADH + H+ <-> n-Butanol + NAD  (cytosol)
   Genes: WP_087181107.1

glycerol degradation V
1. Phosphoenolpyruvate:glycerone phosphotransferase (rxn00745_c0), EC 2.7.1.121
   Phosphoenolpyruvate + Glycerone <-> Pyruvate + Glycerone-phosphate  (cytosol)
   Genes: WP_058967114.1

Glutathione metabolism
1. L-cysteinylglycine dipeptidase (rxn00650_c0), EC 3.4.11.1, 3.4.11.2, 3.4.11.23
   H2O + Cys-Gly <-> Glycine + L-Cysteine  (cytosol)
   Genes: WP_058965331.1 or WP_087182606.1

ATP biosynthesis
1. F(1)-ATPase (rxn08173_c0), EC 3.6.3.14, 7.1.2.2
   ADP [cytosol] + Phosphate [cytosol] + 4 H+ [extracellular space] <-> H2O [cytosol] + ATP [cytosol] + 3 H+ [cytosol]
   Genes: WP_087181860.1 or WP_087181690.1 or WP_058963829.1 or WP_058963458.1 or (WP_087181861.1 and (WP_087181695.1 or WP_087181864.1) and (WP_087181694.1 or WP_087181863.1) and (WP_087181865.1 or WP_087181696.1) and (WP_087181693.1 or WP_087181862.1))
2. coupling factors (F0, F1 and CF1) (rxn10042_c0), EC 3.6.3.14, 7.1.2.2
   ADP [cytosol] + Phosphate [cytosol] + 4 H+ [extracellular space] -> H2O [cytosol] + ATP [cytosol] + 3 H+ [cytosol]

Tyrosine metabolism
1. 4-fumarylacetoacetate fumarylhydrolase (rxn00993_c0), EC 3.7.1.2
   Acetoacetate + H+ + Fumarate <-> Fumarylacetoacetate + H2O  (cytosol)
   Genes: WP_087182310.1

D-Alanine metabolism
1. alanine racemase (rxn00283_c0), EC 5.1.1.1
   L-Alanine <-> D-Alanine  (cytosol)
   Genes: WP_087181726.1 or WP_162613442.1 or WP_087180514.1
2. D-AlanineD-Alanine ligase (ADP-forming) (rxn00851_c0), EC 6.3.2.4
   ATP + 2 D-Alanine -> ADP + Phosphate + H+ + Ala-Ala  (cytosol)
   Genes: WP_087181886.1 or WP_087182687.1

Thiamine metabolism
1. ATP:thiamine diphosphotransferase (rxn00440_c0), EC 2.7.6.2
   Thiamin + ATP -> TPP + AMP + H+  (cytosol)
   Genes: WP_087182257.1
2. 1-Deoxy-D-xylulose-5-phosphate pyruvate-lyase (carboxylating) (rxn03909_c0), EC 2.2.1.7
   Pyruvate + H+ + Glyceraldehyde3-phosphate -> CO2 + 1-deoxy-D-xylulose5-phosphate  (cytosol)
   Genes: WP_087181487.1

ophiobolin F biosynthesis
1. geranylgeranyl-diphosphate:isopentenyl-diphosphate transtransferase (rxn05287_c0), EC 2.5.1.81
   Geranylgeranyl diphosphate + Isopentenyldiphosphate -> pendp + PPi + H+  (cytosol)
   Genes: WP_087182382.1

Sulfur metabolism
1. adenosine 3',5'-bisphosphate,sulfite:oxidized-thioredoxin oxidoreductase (3'-phosphoadenosine-5'-phosphosulfate -forming) (rxn05239_c0), EC 1.8.4.8
   3-phosphoadenylylsulfate + trdrd -> Adenosine 3-5-bisphosphate + H+ + Sulfite + trdox  (cytosol)
   Genes: WP_087182320.1 or WP_087179970.1
2. hydrogen-sulfide:flavocytochrome c oxidoreductase (rxn16341_c0), EC 1.8.2.3
   2 Cytochrome c3+ + H2S -> S + H+ + 2 Cytochrome c2+  (cytosol)

Selenocompound metabolism
1. ATP:selenide, water phosphotransferase (rxn02569_c0), EC 2.7.9.3
   Selenide + H2O + ATP -> Selenophosphate + Phosphate + AMP + 2 H+  (cytosol)
   Genes: WP_087181801.1 or WP_087180678.1

Benzoate degradation
1. 4-Carboxymuconolactone carboxy-lyase (rxn02483_c0), EC 4.1.1.44
   4-Carboxymuconolactone + H+ -> 3-oxoadipate-enol-lactone + CO2  (cytosol)
   Genes: WP_058962909.1

beta-Alanine metabolism
1. 3-aminopropanal:NAD+ oxidoreductase (rxn00653_c0), EC 1.2.1.-, 1.2.1.19, 1.2.1.3
   beta-Alanine + NADH + 2 H+ <-> 3-Aminopropanal + H2O + NAD  (cytosol)
   Genes: WP_087181909.1 or WP_087180973.1

Aminobenzoate degradation
1. 4-Nitrophenyl phosphate phosphohydrolase (rxn02166_c0), EC 3.1.3.1, 3.1.3.2, 3.1.3.41
   4-Nitrophenyl phosphate + H2O -> PNP + Phosphate  (cytosol)
   Genes: WP_087181249.1 or WP_162613373.1

9-decynoate biosynthesis
1. acyl-[acyl-carrier-protein] synthetase  (n-C10:0) (rxn08021_c0), EC 6.2.1.20
   Decanoate + ATP + ACP -> PPi + AMP + H+ + Decanoyl-ACP  (cytosol)
   Genes: WP_087182075.1 or WP_058966615.1 or WP_058964107.1

sedoheptulose bisphosphate bypass
1. ATP:Sedoheptulose 7-phosphate 1-phosphotransferase (rxn01343_c0), EC 2.7.1.11
   ATP + Sedoheptulose7-phosphate -> ADP + H+ + Sedoheptulose 1,7-bisphosphate  (cytosol)
   Genes: WP_087180850.1 or WP_087181501.1

enterobacterial common antigen biosynthesis
1. dTDP-4-amino-4,6-dideoxy-D-galactose:2-oxoglutarate aminotransferase (rxn03066_c0), EC 2.6.1.-, 2.6.1.33, 2.6.1.59
   dTDP-4-amino-4,6-dideoxy-D-galactose + 2-Oxoglutarate <-> L-Glutamate + dTDP-4-oxo-6-deoxy-D-glucose  (cytosol)
   Genes: WP_087181583.1
2. UDP-N-acetyl-D-glucosamine:undecaprenyl-phosphate N-acetyl-D-glucosamine phosphotransferase (rxn08040_c0), EC 2.7.8.33
   UDP-N-acetylglucosamine + Undecaprenylphosphate -> UMP + Undecaprenyl diphospho N-acetyl-glucosamine  (cytosol)

bis(guanylyl molybdenum cofactor) biosynthesis
1. rxn41683_c0
   H+ + Molybdopterin + Mo-molybdopterin <-> H2O + bis(molybdenum cofactor)  (cytosol)
   Genes: WP_140401692.1
2. rxn44539_c0, EC 2.7.7.77
   bis(molybdenum cofactor) + 2 GTP <-> bis(guanylyl molybdopterin) cofactor + 2 PPi  (cytosol)
   Genes: WP_140401692.1

cytidylyl molybdenum cofactor biosynthesis
1. molybdenum cofactor cytidylyltransferase (rxn26361_c0), EC 2.7.7.76
   CTP + Mo-molybdopterin <-> MCD + PPi  (cytosol)
   Genes: WP_087180979.1

biotin biosynthesis II
1. L-lysine:8-amino-7-oxononanoate aminotransferase (rxn40439_c0), EC 2.6.1.105
   L-Lysine + 8-Amino-7-oxononanoate <-> Allysine + 7-8-Diaminononanoate  (cytosol)
   Genes: WP_087181170.1

guanylyl molybdenum cofactor biosynthesis
1. MobA (rxn26021_c0), EC 2.7.7.77
   GTP + Mo-molybdopterin <-> MGD + PPi  (cytosol)
   Genes: WP_140401692.1

pyruvate fermentation to acetate and lactate I
1. pyruvate:NAD+ 2-oxidoreductase (CoA-acetylating) (rxn00154_c0), EC 1.2.1.-, 1.2.1.M10, 1.2.4.1
   NAD + CoA + Pyruvate -> NADH + CO2 + Acetyl-CoA  (cytosol)
   Genes: WP_087181141.1

methylerythritol phosphate pathway I
1. rxn43581_c0, EC 1.17.7.3
   Oxidized-flavodoxins + H2O + 1-Hydroxy-2-methyl-2-butenyl 4-diphosphate <-> Reduced-flavodoxins + 2 H+ + 2-C-methyl-D-erythritol2-4-cyclodiphosphate  (cytosol)
   Genes: WP_087181430.1

UDP-N-acetyl-beta-L-fucosamine biosynthesis
1. UDP-2-acetamido-2,6-dideoxy-beta-L-talose 2-epimerase (rxn40418_c0), EC 5.1.3.28
   UDP-2-acetamido-2,6-dideoxy-beta-L-talose <-> UDP-2-acetamido-2,6-dideoxy-L-galactose(2-)  (cytosol)
   Genes: WP_087181630.1 or WP_087182133.1

glycogen degradation I
1. maltodextrin phosphorylase (rxn26127_c0), EC 2.4.1.1
   Phosphate + Maltotetraose -> Glucose-1-phosphate + Amylotriose  (cytosol)
   Genes: WP_087179866.1 or WP_087180242.1

Tryptophan metabolism
1. rxn02989 (rxn02989_c0)
   2-Amino-3-carboxymuconate semialdehyde -> Quinolinate + H2O  (cytosol)

L-lysine degradation VII
1. RXN-8243 (rxn24718_c0)
   H2O2 + 2-Oxo-6-aminocaproate -> 5-Aminopentanoate + H2O + CO2  (cytosol)

poly(ribitol phosphate) wall teichoic acid biosynthesis I (B. subtilis)
1. UDP-N-acetyl-D-mannosamine:N-acetyl-beta-D-glucosaminyldiphosphoundecaprenol beta-1,4-N-acetylmannosaminyltransferase (rxn03852_c0), EC 2.4.1.187
   Undecaprenyl diphospho N-acetyl-glucosamine + UDP-N-acetyl-D-mannosamine -> N-Acetyl-beta-D-mannosaminyl-1,4-N-acetyl-D- glucosaminyldiphosphoundecaprenol + UDP  (cytosol)

pyridoxal 5'-phosphate biosynthesis II
1. pyridoxal 5'-phosphate synthase (glutamine hydrolyzing) (rxn21635_c0), EC 4.3.3.6
   L-Glutamine + ribose-5-phosphate + Glyceraldehyde3-phosphate -> 3 H2O + Phosphate + Pyridoxal phosphate + L-Glutamate + H+  (cytosol)

UDP-N-acetylmuramoyl-pentapeptide biosynthesis III (meso-diaminopimelate containing)
1. rxn47267_c0, EC 6.3.2.aa
   ATP + L-Glutamate + UDP-N-acetylmuramoyl-L-alanine -> UDP-N-acetyl-alpha-D-muramoyl-L-alanyl-L-glutamate + ADP + Phosphate + H+  (cytosol)
2. rxn41387_c0, EC 5.1.1.e
   H2O + ATP + UDP-N-acetyl-alpha-D-muramoyl-L-alanyl-L-glutamate -> PPi + AMP + 2 H+ + UDP-N-acetylmuramoyl-L-alanyl-D-glutamate  (cytosol)

L-histidine degradation V
1. rxn45106_c0, EC 2.6.1.58
   Pyruvate + L-Histidine -> L-Alanine  (cytosol)

mixed acid fermentation
1. phosphate:oxaloacetate carboxy-lyase (phosphorylating) (rxn20508_c0), EC 4.1.1.31
   Phosphate + Oxaloacetate -> Phosphoenolpyruvate + H2CO3  (cytosol)

sulfide oxidation III (persulfide dioxygenase)
1. S-sulfanylglutathione:oxygen oxidoreductase (rxn41399_c0)
   S-Sulfanylglutathione + O2 -> (2S)-2-azaniumyl-5-{[(2R)-1-[(carboxylatomethyl)amino]-1-oxo-3-(sulfinatosulfanyl)propan-2-yl]amino}-5-oxopentanoate + H+  (cytosol)
2. rxn41401_c0
   H2O + (2S)-2-azaniumyl-5-{[(2R)-1-[(carboxylatomethyl)amino]-1-oxo-3-(sulfinatosulfanyl)propan-2-yl]amino}-5-oxopentanoate -> GSH + Sulfite  (cytosol)

sulfur oxidation II (Fe+3-dependent)
1. R08677 (rxn15776_c0), EC 1.13.11.18
   GSH + S -> S-Sulfanylglutathione  (cytosol)